Path2Models BMID000000142454: Chlorocyclohexane and chlorobenzene degradation
Organism: Escherichia coli O44:H18 (strain 042 / EAEC)
8 reactions and 4 genes.
The model assigns no subsystems; reactions are grouped by the KEGG pathway of their KEGG reaction, so a group may be only a fragment of its pathway. Arrows are two-way because the pipeline did not curate directions.

- H2O + trans-dienelactone ⇌ H(+) + maleylacetate in the intracellular. 4-carboxymethylenebut-2-en-4-olide lactonohydrolase (EC 3.1.1.45), encoded by EC042_4210 or MetaCyc_GCV7_4267_MONOMER.
- H2O + 4-carboxylatomethylenebut-2-en-4-olide ⇌ H(+) + maleylacetate in the intracellular. 4-Carboxymethylenebut-2-en-4-olide lactonohydrolase (EC 3.1.1.45), encoded by EC042_4210 or MetaCyc_GCV7_4267_MONOMER.
- H2O + 2,5-dichloro-trans-dienelactone ⇌ H(+) + 2,5-dichloro-4-oxohex-2-enedioate(2-) in the intracellular. 4-carboxymethylenebut-2-en-4-olide lactonohydrolase (EC 3.1.1.45), encoded by EC042_4210.
- H2O + cis-2-chloro-4-carboxylatomethylenebut-2-en-1,4-olide ⇌ H(+) + 2-chloromaleylacetate in the intracellular. R05511 (EC 3.1.1.45), encoded by EC042_4210.
- H2O + protoanemonin ⇌ H(+) + cis-Acetylacrylate in the intracellular. Protoanemonin lactonohydrolase (EC 3.1.1.45), encoded by EC042_4210.
- H2O + 2,3,5-Trichlorodienelactone ⇌ H(+) + 2,3,5-trichloromaleylacetic acid in the intracellular. 2,3,5-trichlorodienelactone lactonohydrolase (EC 3.1.1.45), encoded by EC042_4210.
- H(+) + NADH(2-) + benzene + dioxygen ⇌ cis-1,2-dihydrobenzene-1,2-diol + NAD(+) in the intracellular. benzene,NADH:oxygene 1,2-oxidoreductase (EC 1.14.12.3), encoded by EC042_2744 or EC042_2746.
- H2O + Cl(-) + 5-chlorohydroxyquinol + 2 NAD(+) ⇌ H(+) + 2 NADH(2-) + 2,5-dichloro-p-quinol + dioxygen in the intracellular. R05446 (EC 1.14.13.-), encoded by EC042_2746.